Fatty acid oxidation in Bifidobacterium adolescentis L2 32
Subsystem of AGORA2 Bifidobacterium adolescentis L2 32, a genome-scale metabolic model of Bifidobacterium adolescentis L2 32, version 2.01. It holds 4 reactions and 3 genes.

1. O-Acylcarnitine acylhydrolase (ACAH)
   H2O + O-Acylcarnitine ⇌ R total + L-Carnitine + H+  (cytosol)
   Genes: WP_033500125.1

2. Acetyl Coenzyme A Acp Transacylase (ACOATA), EC 2.3.1.38
   acyl carrier protein + Acetyl-CoA ⇌ Acetyl-ACP + CoA  (cytosol)

3. Malonyl Coenzyme A-Acp Transacylase (MCOATA), EC 2.3.1.85
   acyl carrier protein + Malonyl-CoA ⇌ CoA + Malonyl-[acyl-carrier protein]  (cytosol)

4. Palmitoyl-CoA:retinol O-acyltransferase (PCOAAT)
   O2 + Palmitoyl-CoA (n-C16:0CoA) + All-trans-Retinol → Retinyl Palmitate + CoA + H2O  (cytosol)
   Genes: BIFADO_RS06560 or WP_021912839.1